One subsystem of C_difficile_630 (cumbof/muODE), a genome-scale metabolic model of an organism or community that the file does not name: 9 reactions and 6 genes.

- H2O + NAD + p-Hydroxybenzaldehyde <=> 2 H+ + NADH + 4-Hydroxybenzoate in the cytosol. 4-hydroxybenzaldehyde:NAD+ oxidoreductase (EC 1.2.1.28), encoded by NC_009089_1_2292 or NC_009089_1_594.
- H2O + NAD + Benzaldehyde <=> 2 H+ + NADH + Benzoate in the cytosol. Benzaldehyde:NAD+ oxidoreductase (EC 1.2.1.28), encoded by NC_009089_1_2292 or NC_009089_1_594.
- NAD + 2-phenylethanol <=> H+ + NADH + alpha-Tolualdehyde in the cytosol. Phenylethylalcohol:NAD+ oxidoreductase (EC 1.1.1.1), encoded by NC_009089_1_1974 or NC_009089_1_3079 or NC_009089_1_3119 or NC_009089_1_347.
- NAD + Tyrosol <=> H+ + NADH + 4-Hydroxyphenylacetaldehyde in the cytosol. 4-Hydroxyphenylethanol:NAD+ oxidoreductase (EC 1.1.1.1), encoded by NC_009089_1_1974 or NC_009089_1_3079 or NC_009089_1_3119 or NC_009089_1_347.
- H2O + NADP + p-Tolualdehyde <=> 2 H+ + NADPH + Toluate in the cytosol. p-Methylbenzaldehyde:NADP+ oxidoreductase (EC 1.2.1.28), encoded by NC_009089_1_2292.
- H2O + NADP + o-Tolualdehyde <=> 2 H+ + NADPH + o-Toluate in the cytosol. rxn03934 (EC 1.2.1.28), encoded by NC_009089_1_2292.
- H2O + NADP + m-Tolualdehyde <=> 2 H+ + NADPH + m-toluate in the cytosol. rxn03935 (EC 1.2.1.28), encoded by NC_009089_1_2292.
- H2O + NAD + m-Tolualdehyde <=> 2 H+ + NADH + m-toluate in the cytosol. Benzaldehyde dehydrogenase (EC 1.2.1.7), encoded by NC_009089_1_2292.
- H2O + NAD + 3-Hydroxybenzaldehyde <=> 2 H+ + NADH + 3-Hydroxybenzoate in the cytosol. 3-hydroxybenzaldehyde:NAD+ oxidoreductase (EC 1.2.1.28), encoded by NC_009089_1_2292 or NC_009089_1_594.

Subsystem: 1,3-dimethylbenzene degradation to 3-methylbenzoate